ec042 (PaulineGHG/aucomana): aerobic respiration II (cytochrome c) (yeast)
Organism: an organism or community that the file does not name
3 reactions and 25 genes.

1. CYTOCHROME-C-OXIDASE-RXN
   8 H+ [cytosol] + dioxygen [cytosol] + 4 a reduced c-type cytochrome [extracellular] → 2 H2O [cytosol] + 4 an oxidized c-type cytochrome [extracellular] + 4 H+ [extracellular]
   Genes: (EC042_1393) or (EC042_4838) or (EC042_2619)

2. NADH-quinone oxidoreductase (RXN0-5330)
   a ubiquinone + NADH + H+ → an ubiquinol + NAD+  (cytosol)
   Genes: (EC042_2521) or (EC042_2527) or (EC042_2524) or (EC042_2519) or (EC042_2522) or (EC042_2529) or (EC042_2518) or (EC042_2525) or (EC042_2528) or (EC042_2523) or (EC042_2517) or (EC042_2526) or (EC042_2520)

3. fumarate reductase (SUCCINATE-DEHYDROGENASE-UBIQUINONE-RXN)
   a ubiquinone + succinate → an ubiquinol + fumarate  (cytosol)
   Genes: (EC042_4630) or (EC042_0742) or (EC042_4629) or (EC042_0741) or (EC042_0739) or (EC042_0111) or (EC042_4627) or (EC042_0740) or (EC042_4628)